Metabolic pathways - Aerococcus sp. Group 1 (part 1 of 4)
KEGG pathway aur01100
Organism: Aerococcus sp. Group 1 (Prokaryotes > Bacteria > Bacilli > Aerococcus)
The steps and any description are KEGG's general ones. This genome's genes are matched to them by orthology.
Only part of this genome's gene assignments is listed here.
Class: Pathway map

Fatty acid biosynthesis, elongation (module M00083, complete in this genome):
1. Acetyl-[acyl-carrier protein] + Malonyl-[acyl-carrier protein] <=> Acetoacetyl-[acp]. Acetyl-[acyl-carrier protein] + Malonyl-[acyl-carrier protein] <=> Acetoacetyl-[acp] + CO2 + Acyl-carrier protein (R04355, EC 2.3.1.179). Catalysed by 3-oxoacyl-[acyl-carrier-protein] synthase II: fabF (HMPREF9243_0982).
2. Acetoacetyl-[acp] <=> (3R)-3-Hydroxybutanoyl-[acyl-carrier protein]. (3R)-3-Hydroxybutanoyl-[acyl-carrier protein] + NADP+ <=> Acetoacetyl-[acp] + NADPH + H+ (R04533, EC 1.1.1.100). Catalysed by 3-oxoacyl-[acyl-carrier protein] reductase: fabG (HMPREF9243_0981), fabG (HMPREF9243_1163).
3. (3R)-3-Hydroxybutanoyl-[acyl-carrier protein] <=> But-2-enoyl-[acyl-carrier protein]. (3R)-3-Hydroxybutanoyl-[acyl-carrier protein] <=> But-2-enoyl-[acyl-carrier protein] + H2O (R04428, EC 4.2.1.59). Catalysed by 3-hydroxyacyl-[acyl-carrier-protein] dehydratase: fabZ (HMPREF9243_0984).
4. But-2-enoyl-[acyl-carrier protein] <=> Butyryl-[acp]. Butyryl-[acp] + NAD+ <=> But-2-enoyl-[acyl-carrier protein] + NADH + H+ (R04429, EC 1.3.1.9). Catalysed by enoyl-[acyl-carrier protein] reductase II: HMPREF9243_0119, HMPREF9243_0979.
5. Butyryl-[acp] + Malonyl-[acyl-carrier protein] <=> 3-Oxohexanoyl-[acp]. Butyryl-[acp] + Malonyl-[acyl-carrier protein] <=> 3-Oxohexanoyl-[acp] + CO2 + Acyl-carrier protein (R04952, EC 2.3.1.179). Catalysed by 3-oxoacyl-[acyl-carrier-protein] synthase II: fabF.
6. 3-Oxohexanoyl-[acp] <=> (3R)-3-Hydroxyhexanoyl-[acyl-carrier protein]. (3R)-3-Hydroxyhexanoyl-[acyl-carrier protein] + NADP+ <=> 3-Oxohexanoyl-[acp] + NADPH + H+ (R04953, EC 1.1.1.100). Catalysed by 3-oxoacyl-[acyl-carrier protein] reductase: fabG.
7. (3R)-3-Hydroxyhexanoyl-[acyl-carrier protein] <=> trans-Hex-2-enoyl-[acp]. (3R)-3-Hydroxyhexanoyl-[acyl-carrier protein] <=> trans-Hex-2-enoyl-[acp] + H2O (R04954, EC 4.2.1.59). Catalysed by 3-hydroxyacyl-[acyl-carrier-protein] dehydratase: fabZ.
8. trans-Hex-2-enoyl-[acp] <=> Hexanoyl-[acp]. Hexanoyl-[acp] + NAD+ <=> trans-Hex-2-enoyl-[acp] + NADH + H+ (R04955, EC 1.3.1.9). Catalysed by enoyl-[acyl-carrier protein] reductase II: HMPREF9243_0119, HMPREF9243_0979.
9. Hexanoyl-[acp] + Malonyl-[acyl-carrier protein] <=> 3-Oxooctanoyl-[acp]. Hexanoyl-[acp] + Malonyl-[acyl-carrier protein] <=> 3-Oxooctanoyl-[acp] + CO2 + Acyl-carrier protein (R04957, EC 2.3.1.179). Catalysed by 3-oxoacyl-[acyl-carrier-protein] synthase II: fabF.
10. 3-Oxooctanoyl-[acp] <=> (3R)-3-Hydroxyoctanoyl-[acyl-carrier protein]. (3R)-3-Hydroxyoctanoyl-[acyl-carrier protein] + NADP+ <=> 3-Oxooctanoyl-[acp] + NADPH + H+ (R04536, EC 1.1.1.100). Catalysed by 3-oxoacyl-[acyl-carrier protein] reductase: fabG.
11. (3R)-3-Hydroxyoctanoyl-[acyl-carrier protein] <=> trans-Oct-2-enoyl-[acp]. (3R)-3-Hydroxyoctanoyl-[acyl-carrier protein] <=> trans-Oct-2-enoyl-[acp] + H2O (R04537, EC 4.2.1.59). Catalysed by 3-hydroxyacyl-[acyl-carrier-protein] dehydratase: fabZ.
12. trans-Oct-2-enoyl-[acp] <=> Octanoyl-[acp]. Octanoyl-[acp] + NAD+ <=> trans-Oct-2-enoyl-[acp] + NADH + H+ (R04958, EC 1.3.1.9). Catalysed by enoyl-[acyl-carrier protein] reductase II: HMPREF9243_0119, HMPREF9243_0979.
13. Octanoyl-[acp] + Malonyl-[acyl-carrier protein] <=> 3-Oxodecanoyl-[acp]. Octanoyl-[acp] + Malonyl-[acyl-carrier protein] <=> 3-Oxodecanoyl-[acp] + CO2 + Acyl-carrier protein (R04960, EC 2.3.1.179). Catalysed by 3-oxoacyl-[acyl-carrier-protein] synthase II: fabF.
14. 3-Oxodecanoyl-[acp] <=> (3R)-3-Hydroxydecanoyl-[acyl-carrier protein]. (3R)-3-Hydroxydecanoyl-[acyl-carrier protein] + NADP+ <=> 3-Oxodecanoyl-[acp] + NADPH (R04534, EC 1.1.1.100). Catalysed by 3-oxoacyl-[acyl-carrier protein] reductase: fabG.
15. (3R)-3-Hydroxydecanoyl-[acyl-carrier protein] <=> trans-Dec-2-enoyl-[acp]. (3R)-3-Hydroxydecanoyl-[acyl-carrier protein] <=> trans-Dec-2-enoyl-[acp] + H2O (R04535, EC 4.2.1.59). Catalysed by 3-hydroxyacyl-[acyl-carrier-protein] dehydratase: fabZ.
16. trans-Dec-2-enoyl-[acp] <=> Decanoyl-[acp]. Decanoyl-[acp] + NAD+ <=> trans-Dec-2-enoyl-[acp] + NADH + H+ (R04961, EC 1.3.1.9). Catalysed by enoyl-[acyl-carrier protein] reductase II: HMPREF9243_0119, HMPREF9243_0979.
17. Decanoyl-[acp] + Malonyl-[acyl-carrier protein] <=> 3-Oxododecanoyl-[acp]. Decanoyl-[acp] + Malonyl-[acyl-carrier protein] <=> 3-Oxododecanoyl-[acp] + CO2 + Acyl-carrier protein (R04963, EC 2.3.1.179). Catalysed by 3-oxoacyl-[acyl-carrier-protein] synthase II: fabF.
18. 3-Oxododecanoyl-[acp] <=> (3R)-3-Hydroxydodecanoyl-[acyl-carrier protein]. (3R)-3-Hydroxydodecanoyl-[acyl-carrier protein] + NADP+ <=> 3-Oxododecanoyl-[acp] + NADPH + H+ (R04964, EC 1.1.1.100). Catalysed by 3-oxoacyl-[acyl-carrier protein] reductase: fabG.
19. (3R)-3-Hydroxydodecanoyl-[acyl-carrier protein] <=> trans-Dodec-2-enoyl-[acp]. (3R)-3-Hydroxydodecanoyl-[acyl-carrier protein] <=> trans-Dodec-2-enoyl-[acp] + H2O (R04965, EC 4.2.1.59). Catalysed by 3-hydroxyacyl-[acyl-carrier-protein] dehydratase: fabZ.
20. trans-Dodec-2-enoyl-[acp] <=> Dodecanoyl-[acyl-carrier protein]. Dodecanoyl-[acyl-carrier protein] + NAD+ <=> trans-Dodec-2-enoyl-[acp] + NADH + H+ (R04724, EC 1.3.1.9). Catalysed by enoyl-[acyl-carrier protein] reductase II: HMPREF9243_0119, HMPREF9243_0979.
21. Dodecanoyl-[acyl-carrier protein] + Malonyl-[acyl-carrier protein] <=> 3-Oxotetradecanoyl-[acp]. Dodecanoyl-[acyl-carrier protein] + Malonyl-[acyl-carrier protein] <=> 3-Oxotetradecanoyl-[acp] + CO2 + Acyl-carrier protein (R04726, EC 2.3.1.179). Catalysed by 3-oxoacyl-[acyl-carrier-protein] synthase II: fabF.
22. 3-Oxotetradecanoyl-[acp] <=> (3R)-3-Hydroxytetradecanoyl-[acyl-carrier protein]. (3R)-3-Hydroxytetradecanoyl-[acyl-carrier protein] + NADP+ <=> 3-Oxotetradecanoyl-[acp] + NADPH + H+ (R04566, EC 1.1.1.100). Catalysed by 3-oxoacyl-[acyl-carrier protein] reductase: fabG.
23. (3R)-3-Hydroxytetradecanoyl-[acyl-carrier protein] <=> trans-Tetradec-2-enoyl-[acp]. (3R)-3-Hydroxytetradecanoyl-[acyl-carrier protein] <=> trans-Tetradec-2-enoyl-[acp] + H2O (R04568, EC 4.2.1.59). Catalysed by 3-hydroxyacyl-[acyl-carrier-protein] dehydratase: fabZ.
24. trans-Tetradec-2-enoyl-[acp] <=> Tetradecanoyl-[acp]. Tetradecanoyl-[acp] + NAD+ <=> trans-Tetradec-2-enoyl-[acp] + NADH + H+ (R04966, EC 1.3.1.9). Catalysed by enoyl-[acyl-carrier protein] reductase II: HMPREF9243_0119, HMPREF9243_0979.
25. Tetradecanoyl-[acp] + Malonyl-[acyl-carrier protein] <=> 3-Oxohexadecanoyl-[acp]. Tetradecanoyl-[acp] + Malonyl-[acyl-carrier protein] <=> 3-Oxohexadecanoyl-[acp] + CO2 + Acyl-carrier protein (R04968, EC 2.3.1.179). Catalysed by 3-oxoacyl-[acyl-carrier-protein] synthase II: fabF.
26. 3-Oxohexadecanoyl-[acp] <=> (3R)-3-Hydroxypalmitoyl-[acyl-carrier protein]. (3R)-3-Hydroxypalmitoyl-[acyl-carrier protein] + NADP+ <=> 3-Oxohexadecanoyl-[acp] + NADPH + H+ (R04543, EC 1.1.1.100). Catalysed by 3-oxoacyl-[acyl-carrier protein] reductase: fabG.
27. (3R)-3-Hydroxypalmitoyl-[acyl-carrier protein] <=> trans-Hexadec-2-enoyl-[acp]. (3R)-3-Hydroxypalmitoyl-[acyl-carrier protein] <=> trans-Hexadec-2-enoyl-[acp] + H2O (R04544, EC 4.2.1.59). Catalysed by 3-hydroxyacyl-[acyl-carrier-protein] dehydratase: fabZ.
28. trans-Hexadec-2-enoyl-[acp] <=> Hexadecanoyl-[acp]. Hexadecanoyl-[acp] + NAD+ <=> trans-Hexadec-2-enoyl-[acp] + NADH + H+ (R04969, EC 1.3.1.9). Catalysed by enoyl-[acyl-carrier protein] reductase II: HMPREF9243_0119, HMPREF9243_0979.

Pentose phosphate pathway (Pentose phosphate cycle) (module M00004, complete in this genome):
1. beta-D-Glucose 6-phosphate <=> D-Glucono-1,5-lactone 6-phosphate. beta-D-Glucose 6-phosphate + NADP+ <=> D-Glucono-1,5-lactone 6-phosphate + NADPH + H+ (R02736, EC 1.1.1.363, 1.1.1.49). Catalysed by glucose-6-phosphate 1-dehydrogenase: zwf (HMPREF9243_1513). Alternatively: beta-D-Glucose 6-phosphate + NAD+ <=> D-Glucono-1,5-lactone 6-phosphate + NADH + H+ (R10907, EC 1.1.1.363). Catalysed by glucose-6-phosphate 1-dehydrogenase: zwf.
2. D-Glucono-1,5-lactone 6-phosphate <=> 6-Phospho-D-gluconate. D-Glucono-1,5-lactone 6-phosphate + H2O <=> 6-Phospho-D-gluconate (R02035, EC 3.1.1.31). Catalysed by 6-phosphogluconolactonase: HMPREF9243_1271.
3. 6-Phospho-D-gluconate <=> D-Ribulose 5-phosphate. 6-Phospho-D-gluconate + NADP+ <=> D-Ribulose 5-phosphate + CO2 + NADPH + H+ (R01528, EC 1.1.1.44). Catalysed by 6-phosphogluconate dehydrogenase: gnd (HMPREF9243_0272), gnd (HMPREF9243_0278), gnd (HMPREF9243_1394). Alternatively: 6-Phospho-D-gluconate + NAD+ <=> D-Ribulose 5-phosphate + CO2 + NADH + H+ (R10221, EC 1.1.1.343). Catalysed by 6-phosphogluconate dehydrogenase: gnd.
4. D-Ribulose 5-phosphate <=> D-Xylulose 5-phosphate (R01529, EC 5.1.3.1). Catalysed by ribulose-phosphate 3-epimerase: rpe (HMPREF9243_1557).
5. From the product of step 3: D-Ribulose 5-phosphate <=> D-Ribose 5-phosphate. D-Ribose 5-phosphate <=> D-Ribulose 5-phosphate (R01056, EC 5.3.1.6). Catalysed by ribose 5-phosphate isomerase A: rpiA (HMPREF9243_0105).
6. D-Ribose 5-phosphate + D-Xylulose 5-phosphate <=> Sedoheptulose 7-phosphate + D-Glyceraldehyde 3-phosphate. Sedoheptulose 7-phosphate + D-Glyceraldehyde 3-phosphate <=> D-Ribose 5-phosphate + D-Xylulose 5-phosphate (R01641, EC 2.2.1.1). Catalysed by transketolase: tkt (HMPREF9243_0107), tkt (HMPREF9243_0260).
7. Sedoheptulose 7-phosphate + D-Glyceraldehyde 3-phosphate <=> D-Erythrose 4-phosphate + D-Fructose 6-phosphate (R08575, EC 2.2.1.2). Catalysed by transaldolase: fsa (HMPREF9243_0108), HMPREF9243_0304.
8. D-Erythrose 4-phosphate + D-Xylulose 5-phosphate <=> D-Fructose 6-phosphate + D-Glyceraldehyde 3-phosphate. D-Fructose 6-phosphate + D-Glyceraldehyde 3-phosphate <=> D-Erythrose 4-phosphate + D-Xylulose 5-phosphate (R01067, EC 2.2.1.1). Catalysed by transketolase: tkt.
9. D-Fructose 6-phosphate <=> alpha-D-Glucose 6-phosphate. alpha-D-Glucose 6-phosphate <=> D-Fructose 6-phosphate (R13199, EC 5.3.1.9). Catalysed by glucose-6-phosphate isomerase: pgi (HMPREF9243_1338).
10. alpha-D-Glucose 6-phosphate <=> beta-D-Glucose 6-phosphate (R02739, EC 5.3.1.9). Catalysed by glucose-6-phosphate isomerase: pgi.

De novo purine biosynthesis, PRPP + glutamine => IMP (module M00048, complete in this genome):
1. 5-Phospho-alpha-D-ribose 1-diphosphate + L-Glutamine <=> 5-Phosphoribosylamine. 5-Phosphoribosylamine + Diphosphate + L-Glutamate <=> L-Glutamine + 5-Phospho-alpha-D-ribose 1-diphosphate + H2O (R01072, EC 2.4.2.14). Catalysed by amidophosphoribosyltransferase: purF (HMPREF9243_0938).
2. 5-Phosphoribosylamine <=> 5'-Phosphoribosylglycinamide. ATP + 5-Phosphoribosylamine + Glycine <=> ADP + Orthophosphate + 5'-Phosphoribosylglycinamide (R04144, EC 6.3.4.13). Catalysed by phosphoribosylamine---glycine ligase: purD (HMPREF9243_0942).
3. 5'-Phosphoribosylglycinamide <=> 5'-Phosphoribosyl-N-formylglycinamide. 10-Formyltetrahydrofolate + 5'-Phosphoribosylglycinamide <=> Tetrahydrofolate + 5'-Phosphoribosyl-N-formylglycinamide (R04325, EC 2.1.2.2). Catalysed by phosphoribosylglycinamide formyltransferase 1: purN (HMPREF9243_0940).
4. 5'-Phosphoribosyl-N-formylglycinamide <=> 2-(Formamido)-N1-(5'-phosphoribosyl)acetamidine. ATP + 5'-Phosphoribosyl-N-formylglycinamide + L-Glutamine + H2O <=> ADP + Orthophosphate + 2-(Formamido)-N1-(5'-phosphoribosyl)acetamidine + L-Glutamate (R04463, EC 6.3.5.3). Catalysed by phosphoribosylformylglycinamidine synthase subunit PurS: purS (HMPREF9243_0935); phosphoribosylformylglycinamidine synthase subunit PurQ / glutaminase: purQ (HMPREF9243_0936); phosphoribosylformylglycinamidine synthase subunit PurL: purL (HMPREF9243_0937).
5. 2-(Formamido)-N1-(5'-phosphoribosyl)acetamidine <=> Aminoimidazole ribotide. ATP + 2-(Formamido)-N1-(5'-phosphoribosyl)acetamidine <=> ADP + Orthophosphate + Aminoimidazole ribotide (R04208, EC 6.3.3.1). Catalysed by phosphoribosylformylglycinamidine cyclo-ligase: purM (HMPREF9243_0939).
6. Aminoimidazole ribotide <=> 5-Carboxyamino-1-(5-phospho-D-ribosyl)imidazole. ATP + Aminoimidazole ribotide + HCO3- <=> ADP + Orthophosphate + 5-Carboxyamino-1-(5-phospho-D-ribosyl)imidazole (R07404, EC 6.3.4.18). Catalysed by 5-(carboxyamino)imidazole ribonucleotide synthase: purK (HMPREF9243_0933).
7. 5-Carboxyamino-1-(5-phospho-D-ribosyl)imidazole <=> 1-(5-Phospho-D-ribosyl)-5-amino-4-imidazolecarboxylate (R07405, EC 5.4.99.18). Catalysed by 5-(carboxyamino)imidazole ribonucleotide mutase: purE (HMPREF9243_0932).
8. 1-(5-Phospho-D-ribosyl)-5-amino-4-imidazolecarboxylate <=> 1-(5'-Phosphoribosyl)-5-amino-4-(N-succinocarboxamide)-imidazole. ATP + 1-(5-Phospho-D-ribosyl)-5-amino-4-imidazolecarboxylate + L-Aspartate <=> ADP + Orthophosphate + 1-(5'-Phosphoribosyl)-5-amino-4-(N-succinocarboxamide)-imidazole (R04591, EC 6.3.2.6). Catalysed by phosphoribosylaminoimidazole-succinocarboxamide synthase: purC (HMPREF9243_0934).
9. 1-(5'-Phosphoribosyl)-5-amino-4-(N-succinocarboxamide)-imidazole <=> 1-(5'-Phosphoribosyl)-5-amino-4-imidazolecarboxamide. 1-(5'-Phosphoribosyl)-5-amino-4-(N-succinocarboxamide)-imidazole <=> Fumarate + 1-(5'-Phosphoribosyl)-5-amino-4-imidazolecarboxamide (R04559, EC 4.3.2.2). Catalysed by adenylosuccinate lyase: purB (HMPREF9243_0943), purB (HMPREF9243_1820).
10. 1-(5'-Phosphoribosyl)-5-amino-4-imidazolecarboxamide <=> 1-(5'-Phosphoribosyl)-5-formamido-4-imidazolecarboxamide. 10-Formyltetrahydrofolate + 1-(5'-Phosphoribosyl)-5-amino-4-imidazolecarboxamide <=> Tetrahydrofolate + 1-(5'-Phosphoribosyl)-5-formamido-4-imidazolecarboxamide (R04560, EC 2.1.2.3). Catalysed by phosphoribosylaminoimidazolecarboxamide formyltransferase / IMP cyclohydrolase: purH (HMPREF9243_0941).
11. 1-(5'-Phosphoribosyl)-5-formamido-4-imidazolecarboxamide <=> IMP. IMP + H2O <=> 1-(5'-Phosphoribosyl)-5-formamido-4-imidazolecarboxamide (R01127, EC 3.5.4.10). Catalysed by phosphoribosylaminoimidazolecarboxamide formyltransferase / IMP cyclohydrolase: purH.

Glycolysis (Embden-Meyerhof pathway), glucose => pyruvate (module M00001, complete in this genome):
1. alpha-D-Glucose <=> alpha-D-Glucose 6-phosphate. ATP + alpha-D-Glucose <=> ADP + alpha-D-Glucose 6-phosphate (R01786, EC 2.7.1.2). Catalysed by glucokinase: HMPREF9243_1504.
2. alpha-D-Glucose 6-phosphate <=> D-Fructose 6-phosphate. Reaction R13199 (pgi), as in step 9 of module M00004.
3. D-Fructose 6-phosphate <=> D-Fructose 1,6-bisphosphate. ATP + D-Fructose 6-phosphate <=> ADP + D-Fructose 1,6-bisphosphate (R00756, EC 2.7.1.11). Catalysed by 6-phosphofructokinase 1: pfkA (HMPREF9243_1373).
4. D-Fructose 1,6-bisphosphate <=> Glycerone phosphate + D-Glyceraldehyde 3-phosphate (R01068, EC 4.1.2.13). Catalysed by fructose-bisphosphate aldolase, class II: fba (HMPREF9243_1872).
5. Glycerone phosphate <=> D-Glyceraldehyde 3-phosphate. D-Glyceraldehyde 3-phosphate <=> Glycerone phosphate (R01015, EC 5.3.1.1). Catalysed by triosephosphate isomerase (TIM): tpiA (HMPREF9243_0269), tpiA (HMPREF9243_1295).
6. D-Glyceraldehyde 3-phosphate <=> 3-Phospho-D-glyceroyl phosphate. D-Glyceraldehyde 3-phosphate + Orthophosphate + NAD+ <=> 3-Phospho-D-glyceroyl phosphate + NADH + H+ (R01061, EC 1.2.1.12). Catalysed by glyceraldehyde 3-phosphate dehydrogenase (phosphorylating): gap (HMPREF9243_1297).
7. 3-Phospho-D-glyceroyl phosphate <=> 3-Phospho-D-glycerate. ATP + 3-Phospho-D-glycerate <=> ADP + 3-Phospho-D-glyceroyl phosphate (R01512, EC 2.7.2.3). Catalysed by phosphoglycerate kinase: pgk (HMPREF9243_1296).
8. 3-Phospho-D-glycerate <=> 2-Phospho-D-glycerate. 2-Phospho-D-glycerate <=> 3-Phospho-D-glycerate (R01518, EC 5.4.2.11). Catalysed by 2,3-bisphosphoglycerate-dependent phosphoglycerate mutase: HMPREF9243_0734, HMPREF9243_0735.
9. 2-Phospho-D-glycerate <=> Phosphoenolpyruvate. 2-Phospho-D-glycerate <=> Phosphoenolpyruvate + H2O (R00658, EC 4.2.1.11). Catalysed by enolase 1/2/3: eno (HMPREF9243_1294).
10. Phosphoenolpyruvate <=> Pyruvate. ATP + Pyruvate <=> ADP + Phosphoenolpyruvate (R00200, EC 2.7.1.40). Catalysed by pyruvate kinase: pyk (HMPREF9243_1372).

Methionine biosynthesis, aspartate => homoserine => methionine (module M00017, complete in this genome):
1. L-Aspartate <=> 4-Phospho-L-aspartate. ATP + L-Aspartate <=> ADP + 4-Phospho-L-aspartate (R00480, EC 2.7.2.4). Catalysed by aspartate kinase: HMPREF9243_1224.
2. 4-Phospho-L-aspartate <=> L-Aspartate 4-semialdehyde. L-Aspartate 4-semialdehyde + Orthophosphate + NADP+ <=> 4-Phospho-L-aspartate + NADPH + H+ (R02291, EC 1.2.1.11). Catalysed by aspartate-semialdehyde dehydrogenase: asd (HMPREF9243_1572).
3. L-Aspartate 4-semialdehyde <=> L-Homoserine. L-Homoserine + NAD+ <=> L-Aspartate 4-semialdehyde + NADH + H+ (R01773, EC 1.1.1.3). Catalysed by homoserine dehydrogenase: HMPREF9243_1437. Alternatively: L-Homoserine + NADP+ <=> L-Aspartate 4-semialdehyde + NADPH + H+ (R01775, EC 1.1.1.3). Catalysed by homoserine dehydrogenase: HMPREF9243_1437.
4. L-Homoserine <=> O-Succinyl-L-homoserine. Succinyl-CoA + L-Homoserine <=> CoA + O-Succinyl-L-homoserine (R01777, EC 2.3.1.46). Catalysed by homoserine O-succinyltransferase/O-acetyltransferase: metA (HMPREF9243_1460).
5. O-Succinyl-L-homoserine <=> L-Cystathionine. O-Succinyl-L-homoserine + L-Cysteine <=> L-Cystathionine + Succinate (R03260, EC 2.5.1.48). Catalysed by cystathionine gamma-synthase: HMPREF9243_0054.
6. From the product of step 3: L-Homoserine <=> O-Phospho-L-homoserine. ATP + L-Homoserine <=> ADP + O-Phospho-L-homoserine (R01771, EC 2.7.1.39). Catalysed by homoserine kinase: thrB (HMPREF9243_1436).
7. O-Phospho-L-homoserine <=> L-Cystathionine. Reaction R13363.
8. L-Cystathionine <=> L-Homocysteine. L-Cystathionine + H2O <=> L-Homocysteine + Ammonia + Pyruvate (R01286, EC 4.4.1.13). Catalysed by cysteine-S-conjugate beta-lyase: HMPREF9243_0100.
9. L-Homocysteine <=> L-Methionine. 5-Methyltetrahydropteroyltri-L-glutamate + L-Homocysteine <=> Tetrahydropteroyltri-L-glutamate + L-Methionine (R04405, EC 2.1.1.14). Catalysed by 5-methyltetrahydropteroyltriglutamate--homocysteine methyltransferase: metE (HMPREF9243_1752), HMPREF9243_1868.

Lysine biosynthesis, DAP dehydrogenase pathway, aspartate => lysine (module M00526, complete in this genome):
1. L-Aspartate <=> 4-Phospho-L-aspartate. Reaction R00480 (HMPREF9243_1224), as in step 1 of module M00017.
2. 4-Phospho-L-aspartate <=> L-Aspartate 4-semialdehyde. Reaction R02291 (asd), as in step 2 of module M00017.
3. L-Aspartate 4-semialdehyde <=> (2S,4S)-4-Hydroxy-2,3,4,5-tetrahydrodipicolinate. L-Aspartate 4-semialdehyde + Pyruvate <=> (2S,4S)-4-Hydroxy-2,3,4,5-tetrahydrodipicolinate + H2O (R10147, EC 4.3.3.7). Catalysed by 4-hydroxy-tetrahydrodipicolinate synthase: HMPREF9243_1634.
4. (2S,4S)-4-Hydroxy-2,3,4,5-tetrahydrodipicolinate <=> 2,3,4,5-Tetrahydrodipicolinate. 2,3,4,5-Tetrahydrodipicolinate + NAD+ + H2O <=> (2S,4S)-4-Hydroxy-2,3,4,5-tetrahydrodipicolinate + NADH + H+ (R04198, EC 1.17.1.8). Catalysed by 4-hydroxy-tetrahydrodipicolinate reductase: dapB (HMPREF9243_1350). Alternatively: 2,3,4,5-Tetrahydrodipicolinate + NADP+ + H2O <=> (2S,4S)-4-Hydroxy-2,3,4,5-tetrahydrodipicolinate + NADPH + H+ (R04199, EC 1.17.1.8). Catalysed by 4-hydroxy-tetrahydrodipicolinate reductase: dapB.
5. 2,3,4,5-Tetrahydrodipicolinate <=> L-2-Amino-6-oxoheptanedioate. L-2-Amino-6-oxoheptanedioate <=> 2,3,4,5-Tetrahydrodipicolinate + H2O (R04336). Non-enzymatic.
6. L-2-Amino-6-oxoheptanedioate <=> meso-2,6-Diaminoheptanedioate. meso-2,6-Diaminoheptanedioate + NADP+ + H2O <=> L-2-Amino-6-oxoheptanedioate + Ammonia + NADPH + H+ (R02755, EC 1.4.1.16). Catalysed by diaminopimelate dehydrogenase: HMPREF9243_1274.
7. meso-2,6-Diaminoheptanedioate <=> L-Lysine. meso-2,6-Diaminoheptanedioate <=> L-Lysine + CO2 (R00451, EC 4.1.1.20). Catalysed by diaminopimelate decarboxylase: lysA (HMPREF9243_1275).

UDP-MurNAc biosynthesis, Fru-6P => UDP-MurNAc (module M00995, complete in this genome):
1. D-Fructose 6-phosphate <=> D-Glucosamine 6-phosphate. L-Glutamine + D-Fructose 6-phosphate <=> L-Glutamate + D-Glucosamine 6-phosphate (R00768, EC 2.6.1.16). Catalysed by glutamine---fructose-6-phosphate transaminase (isomerizing): glmS (HMPREF9243_1499).
2. D-Glucosamine 6-phosphate <=> alpha-D-Glucosamine 1-phosphate. alpha-D-Glucosamine 1-phosphate <=> D-Glucosamine 6-phosphate (R02060, EC 5.4.2.10). Catalysed by phosphoglucosamine mutase: glmM (HMPREF9243_0059).
3. alpha-D-Glucosamine 1-phosphate <=> N-Acetyl-alpha-D-glucosamine 1-phosphate. Acetyl-CoA + alpha-D-Glucosamine 1-phosphate <=> CoA + N-Acetyl-alpha-D-glucosamine 1-phosphate (R05332, EC 2.3.1.157). Catalysed by bifunctional UDP-N-acetylglucosamine pyrophosphorylase / glucosamine-1-phosphate N-acetyltransferase: glmU (HMPREF9243_0487).
4. N-Acetyl-alpha-D-glucosamine 1-phosphate <=> UDP-N-acetyl-alpha-D-glucosamine. UTP + N-Acetyl-alpha-D-glucosamine 1-phosphate <=> Diphosphate + UDP-N-acetyl-alpha-D-glucosamine (R00416, EC 2.7.7.23). Catalysed by bifunctional UDP-N-acetylglucosamine pyrophosphorylase / glucosamine-1-phosphate N-acetyltransferase: glmU.
5. UDP-N-acetyl-alpha-D-glucosamine <=> UDP-N-acetyl-3-(1-carboxyvinyl)-D-glucosamine. Phosphoenolpyruvate + UDP-N-acetyl-alpha-D-glucosamine <=> UDP-N-acetyl-3-(1-carboxyvinyl)-D-glucosamine + Orthophosphate (R00660, EC 2.5.1.7). Catalysed by UDP-N-acetylglucosamine 1-carboxyvinyltransferase: murA (HMPREF9243_0455), murA (HMPREF9243_1261).
6. UDP-N-acetyl-3-(1-carboxyvinyl)-D-glucosamine <=> UDP-N-acetylmuramate. UDP-N-acetylmuramate + NAD+ <=> UDP-N-acetyl-3-(1-carboxyvinyl)-D-glucosamine + NADH + H+ (R03191, EC 1.3.1.98). Catalysed by UDP-N-acetylmuramate dehydrogenase: murB (HMPREF9243_0693). Alternatively: UDP-N-acetylmuramate + NADP+ <=> UDP-N-acetyl-3-(1-carboxyvinyl)-D-glucosamine + NADPH + H+ (R03192, EC 1.3.1.98). Catalysed by UDP-N-acetylmuramate dehydrogenase: murB.

Coenzyme A biosynthesis, pantothenate => CoA (module M00120, complete in this genome):
1. Pantothenate <=> D-4'-Phosphopantothenate. ATP + Pantothenate <=> ADP + D-4'-Phosphopantothenate (R03018, EC 2.7.1.33). Catalysed by type I pantothenate kinase: coaA (HMPREF9243_1250).
2. D-4'-Phosphopantothenate <=> (R)-4'-Phosphopantothenoyl-L-cysteine. CTP + D-4'-Phosphopantothenate + L-Cysteine <=> CMP + Diphosphate + (R)-4'-Phosphopantothenoyl-L-cysteine (R04231, EC 6.3.2.5). Catalysed by phosphopantothenoylcysteine decarboxylase / phosphopantothenate---cysteine ligase: coaBC (HMPREF9243_1605).
3. (R)-4'-Phosphopantothenoyl-L-cysteine <=> Pantetheine 4'-phosphate. (R)-4'-Phosphopantothenoyl-L-cysteine <=> Pantetheine 4'-phosphate + CO2 (R03269, EC 4.1.1.36). Catalysed by phosphopantothenoylcysteine decarboxylase / phosphopantothenate---cysteine ligase: coaBC.
4. Pantetheine 4'-phosphate <=> Dephospho-CoA. ATP + Pantetheine 4'-phosphate <=> Diphosphate + Dephospho-CoA (R03035, EC 2.7.7.3). Catalysed by pantetheine-phosphate adenylyltransferase: coaD (HMPREF9243_1651).
5. Dephospho-CoA <=> CoA. ATP + Dephospho-CoA <=> ADP + CoA (R00130, EC 2.7.1.24). Catalysed by dephospho-CoA kinase: coaE (HMPREF9243_1489).

C1-unit interconversion, prokaryotes (module M00140, complete in this genome):
1. Tetrahydrofolate <=> 5,10-Methylenetetrahydrofolate. 5,10-Methylenetetrahydrofolate + Glycine + H2O <=> Tetrahydrofolate + L-Serine (R00945, EC 2.1.2.1). Catalysed by glycine hydroxymethyltransferase: glyA (HMPREF9243_1263).
2. 5,10-Methylenetetrahydrofolate <=> 5,10-Methenyltetrahydrofolate. 5,10-Methylenetetrahydrofolate + NADP+ <=> 5,10-Methenyltetrahydrofolate + NADPH (R01220, EC 1.5.1.5). Catalysed by methylenetetrahydrofolate dehydrogenase (NADP+) / methenyltetrahydrofolate cyclohydrolase: folD (HMPREF9243_0838).
3. 5,10-Methenyltetrahydrofolate <=> 10-Formyltetrahydrofolate. 5,10-Methenyltetrahydrofolate + H2O <=> 10-Formyltetrahydrofolate + H+ (R01655, EC 3.5.4.9). Catalysed by methylenetetrahydrofolate dehydrogenase (NADP+) / methenyltetrahydrofolate cyclohydrolase: folD.
4. 10-Formyltetrahydrofolate <=> Tetrahydrofolate. Tetrahydrofolate + Formate + ATP <=> ADP + Orthophosphate + 10-Formyltetrahydrofolate (R00943, EC 6.3.4.3). Catalysed by formate--tetrahydrofolate ligase: fhs (HMPREF9243_1116).

Formaldehyde assimilation, ribulose monophosphate pathway (module M00345, complete in this genome):
1. D-Ribulose 5-phosphate + Formaldehyde <=> D-arabino-Hex-3-ulose 6-phosphate (R05338, EC 4.1.2.43). Catalysed by 3-hexulose-6-phosphate synthase: hxlA (HMPREF9243_0240).
2. D-arabino-Hex-3-ulose 6-phosphate <=> D-Fructose 6-phosphate (R05339, EC 5.3.1.27). Catalysed by 6-phospho-3-hexuloisomerase: HMPREF9243_0241.
3. D-Fructose 6-phosphate <=> D-Fructose 1,6-bisphosphate. Reaction R00756 (pfkA), as in step 3 of module M00001.
4. D-Fructose 1,6-bisphosphate <=> D-Glyceraldehyde 3-phosphate. Reaction R01068 (fba), as in step 4 of module M00001.

Fatty acid biosynthesis, initiation (module M00082, complete in this genome):
1. Acetyl-CoA <=> Malonyl-CoA. ATP + Acetyl-CoA + HCO3- <=> ADP + Orthophosphate + Malonyl-CoA (R00742, EC 6.4.1.2). Catalysed by acetyl-CoA carboxylase, biotin carboxylase subunit: accC (HMPREF9243_0985); acetyl-CoA carboxylase carboxyl transferase subunit alpha: accA (HMPREF9243_0987); acetyl-CoA carboxylase carboxyl transferase subunit beta: accD (HMPREF9243_0986); acetyl-CoA carboxylase biotin carboxyl carrier protein: accB (HMPREF9243_0983).
2. Malonyl-CoA <=> Malonyl-[acyl-carrier protein]. Malonyl-CoA + Acyl-carrier protein <=> CoA + Malonyl-[acyl-carrier protein] (R01626, EC 2.3.1.39). Catalysed by [acyl-carrier-protein] S-malonyltransferase: fabD (HMPREF9243_0980).
3. From the substrate of step 1: Acetyl-CoA <=> Acetyl-[acyl-carrier protein]. Reaction R01624.
4. Acetyl-[acyl-carrier protein] + Malonyl-[acyl-carrier protein] <=> Acetoacetyl-[acp]. Reaction R04355 (fabF), as in step 1 of module M00083.
- Alternative to steps 3-4: Acetyl-CoA + Malonyl-[acyl-carrier protein] <=> Acetoacetyl-[acp]. Acetyl-CoA + Malonyl-[acyl-carrier protein] <=> Acetoacetyl-[acp] + CoA + CO2 (R10707, EC 2.3.1.180). Catalysed by 3-oxoacyl-[acyl-carrier-protein] synthase III: HMPREF9243_0977.

C10-C20 isoprenoid biosynthesis, bacteria (module M00364, complete in this genome):
1. Dimethylallyl diphosphate + Isopentenyl diphosphate <=> Geranyl diphosphate. Dimethylallyl diphosphate + Isopentenyl diphosphate <=> Diphosphate + Geranyl diphosphate (R01658, EC 2.5.1.1). Catalysed by geranylgeranyl diphosphate synthase, type II: HMPREF9243_0841.
2. Geranyl diphosphate + Isopentenyl diphosphate <=> trans,trans-Farnesyl diphosphate. Geranyl diphosphate + Isopentenyl diphosphate <=> Diphosphate + trans,trans-Farnesyl diphosphate (R02003, EC 2.5.1.10). Catalysed by geranylgeranyl diphosphate synthase, type II: HMPREF9243_0841.
3. trans,trans-Farnesyl diphosphate + Isopentenyl diphosphate <=> Geranylgeranyl diphosphate. trans,trans-Farnesyl diphosphate + Isopentenyl diphosphate <=> Diphosphate + Geranylgeranyl diphosphate (R02061, EC 2.5.1.29). Catalysed by geranylgeranyl diphosphate synthase, type II: HMPREF9243_0841.

Proline biosynthesis, glutamate => proline (module M00015, complete in this genome):
1. L-Glutamate <=> L-Glutamyl 5-phosphate. ATP + L-Glutamate <=> ADP + L-Glutamyl 5-phosphate (R00239, EC 2.7.2.11). Catalysed by glutamate 5-kinase: proB (HMPREF9243_1640).
2. L-Glutamyl 5-phosphate <=> L-Glutamate 5-semialdehyde. L-Glutamate 5-semialdehyde + Orthophosphate + NADP+ <=> L-Glutamyl 5-phosphate + NADPH + H+ (R03313, EC 1.2.1.41). Catalysed by glutamate-5-semialdehyde dehydrogenase: proA (HMPREF9243_1641).
3. L-Glutamate 5-semialdehyde <=> (S)-1-Pyrroline-5-carboxylate. L-Glutamate 5-semialdehyde <=> (S)-1-Pyrroline-5-carboxylate + H2O (R03314). Non-enzymatic.
4. (S)-1-Pyrroline-5-carboxylate <=> L-Proline. L-Proline + NADP+ <=> (S)-1-Pyrroline-5-carboxylate + NADPH + H+ (R01251, EC 1.5.1.2). Catalysed by pyrroline-5-carboxylate reductase: proC (HMPREF9243_0595).

UDP-Glc biosynthesis, Glc => UDP-Glc (module M00549, complete in this genome):
1. alpha-D-Glucose <=> alpha-D-Glucose 6-phosphate. Reaction R01786 (HMPREF9243_1504), as in step 1 of module M00001.
2. alpha-D-Glucose 6-phosphate <=> D-Glucose 1-phosphate. D-Glucose 1-phosphate <=> alpha-D-Glucose 6-phosphate (R00959, EC 5.4.2.2). Catalysed by phosphoglucomutase: HMPREF9243_0351.
3. D-Glucose 1-phosphate <=> UDP-glucose. UTP + D-Glucose 1-phosphate <=> Diphosphate + UDP-glucose (R00289, EC 2.7.7.9). Catalysed by UTP--glucose-1-phosphate uridylyltransferase: galU (HMPREF9243_0345), HMPREF9243_0660.

Arginine biosynthesis, ornithine => arginine (module M00844, complete in this genome):
1. Carbamoyl phosphate + L-Ornithine <=> L-Citrulline. Carbamoyl phosphate + L-Ornithine <=> Orthophosphate + L-Citrulline (R01398, EC 2.1.3.3). Catalysed by ornithine carbamoyltransferase: argF (HMPREF9243_1759).
2. L-Citrulline + L-Aspartate <=> N-(L-Arginino)succinate. ATP + L-Citrulline + L-Aspartate <=> AMP + Diphosphate + N-(L-Arginino)succinate (R01954, EC 6.3.4.5). Catalysed by argininosuccinate synthase: argG (HMPREF9243_0033).
3. N-(L-Arginino)succinate <=> L-Arginine + Fumarate. N-(L-Arginino)succinate <=> Fumarate + L-Arginine (R01086, EC 4.3.2.1). Catalysed by argininosuccinate lyase: argH (HMPREF9243_1813).

Cysteine biosynthesis, serine => cysteine (module M00021, complete in this genome):
1. L-Serine <=> O-Acetyl-L-serine. L-Serine + Acetyl-CoA <=> O-Acetyl-L-serine + CoA (R00586, EC 2.3.1.30). Catalysed by serine O-acetyltransferase: HMPREF9243_0778.
2. O-Acetyl-L-serine + Hydrogen sulfide <=> L-Cysteine. O-Acetyl-L-serine + Hydrogen sulfide <=> L-Cysteine + Acetate (R00897, EC 2.5.1.47). Catalysed by cysteine synthase: HMPREF9243_0499, cysK (HMPREF9243_0779).

Phosphate acetyltransferase-acetate kinase pathway, acetyl-CoA => acetate (module M00579, complete in this genome):
1. Acetyl-CoA <=> Acetyl phosphate. Acetyl-CoA + Orthophosphate <=> CoA + Acetyl phosphate (R00230, EC 2.3.1.8). Catalysed by phosphate acetyltransferase: pta (HMPREF9243_0683).
2. Acetyl phosphate <=> Acetate. ATP + Acetate <=> ADP + Acetyl phosphate (R00315, EC 2.7.2.1). Catalysed by acetate kinase: ackA (HMPREF9243_0953).

Cobalamin biosynthesis, anaerobic, uroporphyrinogen III => sirohydrochlorin => cobyrinate a,c-diamide (module M00924, partly present):
1. Uroporphyrinogen III <=> Precorrin 2. 2 S-Adenosyl-L-methionine + Uroporphyrinogen III <=> 2 S-Adenosyl-L-homocysteine + Precorrin 2 (R03194, EC 2.1.1.107). Catalysed by uroporphyrin-III C-methyltransferase: cobA (HMPREF9243_1732).
2. Precorrin 2 <=> Sirohydrochlorin. Precorrin 2 + NAD+ <=> Sirohydrochlorin + NADH + H+ (R03947, EC 1.3.1.76). Catalysed by precorrin-2 dehydrogenase: HMPREF9243_1727.
3. Sirohydrochlorin <=> Cobalt-sirohydrochlorin. Sirohydrochlorin + Cobalt ion <=> Cobalt-sirohydrochlorin + 2 H+ (R05807, EC 4.99.1.3). Catalysed by sirohydrochlorin cobaltochelatase: cbiK (HMPREF9243_1731).
4. Cobalt-sirohydrochlorin <=> Cobalt-factor III. Cobalt-sirohydrochlorin + S-Adenosyl-L-methionine <=> Cobalt-factor III + S-Adenosyl-L-homocysteine (R05808, EC 2.1.1.151). Catalysed by precorrin-2/cobalt-factor-2 C20-methyltransferase: cobI (HMPREF9243_1730).
5. Cobalt-factor III <=> Cobalt-precorrin 4. S-Adenosyl-L-methionine + Cobalt-factor III + Reduced acceptor <=> S-Adenosyl-L-homocysteine + Cobalt-precorrin 4 + Acceptor (R11580, EC 2.1.1.272). Catalysed by precorrin-3B C17-methyltransferase / cobalt-factor III methyltransferase: cobJ (HMPREF9243_1734).
6. Cobalt-precorrin 4 <=> Cobalt-precorrin 5A. Cobalt-precorrin 4 + S-Adenosyl-L-methionine <=> Cobalt-precorrin 5A + S-Adenosyl-L-homocysteine (R05810, EC 2.1.1.271). Catalysed by precorrin-4/cobalt-precorrin-4 C11-methyltransferase: cobM (HMPREF9243_1737).
7. Cobalt-precorrin 5A <=> Cobalt-precorrin 5B. Reaction R07772.
